Pathway: Propanoate metabolism - Micromonospora sp. L5
KEGG pathway mil00640
Organism: Micromonospora sp. L5 (Prokaryotes > Bacteria > Actinomycetota > Micromonospora)
Genes are placed on KEGG's reference pathway by orthology. The organism may not use every step.
Class: Metabolism > Carbohydrate metabolism

Reactions:
Propanoyl-CoA <=> Propenoyl-CoA. Propanoyl-CoA + Oxygen <=> Propenoyl-CoA + Hydrogen peroxide (R12356, EC 1.3.3.6). Catalysed by acyl-CoA oxidase: ML5_4604.
Propenoyl-CoA <=> 3-Hydroxypropionyl-CoA. 3-Hydroxypropionyl-CoA <=> Propenoyl-CoA + H2O (R03045, EC 4.2.1.17). Catalysed by enoyl-CoA hydratase: ML5_1502, ML5_4634; 3-hydroxyacyl-CoA dehydrogenase / enoyl-CoA hydratase / 3-hydroxybutyryl-CoA epimerase: ML5_2247.
3-Oxopropanoate => Acetyl-CoA. 3-Oxopropanoate + CoA + NAD+ <=> Acetyl-CoA + CO2 + NADH + H+ (R00705, EC 1.2.1.18, 1.2.1.27). Catalysed by malonate-semialdehyde dehydrogenase (acetylating) / methylmalonate-semialdehyde dehydrogenase: ML5_3235.
3-Oxopropanoate => Acetyl-CoA. 3-Oxopropanoate + CoA + NADP+ <=> Acetyl-CoA + CO2 + NADPH + H+ (R00706, EC 1.2.1.18). Catalysed by malonate-semialdehyde dehydrogenase (acetylating) / methylmalonate-semialdehyde dehydrogenase: ML5_3235.
Propanoyl-CoA => (S)-Methylmalonyl-CoA. ATP + Propanoyl-CoA + HCO3- <=> ADP + Orthophosphate + (S)-Methylmalonyl-CoA (R01859, EC 6.4.1.3). Catalysed by acetyl-CoA/propionyl-CoA/long-chain acyl-CoA carboxylase, biotin carboxylase, biotin carboxyl carrier protein: ML5_1073; propionyl-CoA/long-chain acyl-CoA carboxylase carboxyl transferase subunit: ML5_1092.
(S)-Methylmalonyl-CoA <=> (R)-Methylmalonyl-CoA. (R)-Methylmalonyl-CoA <=> (S)-Methylmalonyl-CoA (R02765, EC 5.1.99.1). Catalysed by methylmalonyl-CoA/ethylmalonyl-CoA epimerase: ML5_3211.
(R)-Methylmalonyl-CoA <=> Succinyl-CoA (R00833, EC 5.4.99.2). Catalysed by methylmalonyl-CoA mutase, N-terminal domain: ML5_1053.
(Z)-But-2-ene-1,2,3-tricarboxylate <=> (2S,3R)-3-Hydroxybutane-1,2,3-tricarboxylate. (2S,3R)-3-Hydroxybutane-1,2,3-tricarboxylate <=> (Z)-But-2-ene-1,2,3-tricarboxylate + H2O (R04425, EC 4.2.1.99). Catalysed by aconitate hydratase A / 2-methylisocitrate dehydratase: ML5_4033.
Propanoyl-CoA <=> Propionyladenylate. Propionyladenylate + CoA <=> AMP + Propanoyl-CoA (R00926, EC 6.2.1.1, 6.2.1.17). Catalysed by acetyl-CoA synthetase: ML5_0403; propionyl-CoA synthetase: ML5_3375.
Propionyladenylate <=> Propanoate. ATP + Propanoate <=> Diphosphate + Propionyladenylate (R01354, EC 6.2.1.1, 6.2.1.17). Catalysed by acetyl-CoA synthetase: ML5_0403; propionyl-CoA synthetase: ML5_3375.
Propanoyl phosphate <=> Propanoyl-CoA. Propanoyl-CoA + Orthophosphate <=> Propanoyl phosphate + CoA (R00921, EC 2.3.1.8). Catalysed by phosphate acetyltransferase: ML5_3066.
2-Oxobutanoate <=> Propanoyl-CoA. 2-Oxobutanoate + CoA <=> Propanoyl-CoA + Formate (R06987, EC 2.3.1.54). Catalysed by formate C-acetyltransferase: ML5_2500.
Thiamin diphosphate + 2-Oxobutanoate => 2-(alpha-Hydroxypropyl)thiamine diphosphate. 2-Oxobutanoate + Thiamin diphosphate <=> 2-(alpha-Hydroxypropyl)thiamine diphosphate + CO2 (R10996, EC 1.2.4.4). Catalysed by 2-oxoisovalerate dehydrogenase E1 component subunit alpha: ML5_0132, ML5_3233, ML5_4944; 2-oxoisovalerate dehydrogenase E1 component subunit beta: ML5_0131, ML5_3232, ML5_4945; 2-oxoisovalerate dehydrogenase E1 component: ML5_3598.
2-(alpha-Hydroxypropyl)thiamine diphosphate + Enzyme N6-(lipoyl)lysine <=> Enzyme N6-(S-propyldihydrolipoyl)lysine + Thiamin diphosphate (R10997, EC 1.2.4.4). Catalysed by 2-oxoisovalerate dehydrogenase E1 component subunit alpha: ML5_0132, ML5_3233, ML5_4944; 2-oxoisovalerate dehydrogenase E1 component subunit beta: ML5_0131, ML5_3232, ML5_4945; 2-oxoisovalerate dehydrogenase E1 component: ML5_3598.
Enzyme N6-(S-propyldihydrolipoyl)lysine => Enzyme N6-(dihydrolipoyl)lysine + Propanoyl-CoA. Propanoyl-CoA + Enzyme N6-(dihydrolipoyl)lysine <=> CoA + Enzyme N6-(S-propyldihydrolipoyl)lysine (R10998, EC 2.3.1.168). Catalysed by 2-oxoisovalerate dehydrogenase E2 component (dihydrolipoyl transacylase): ML5_0130, ML5_3231, ML5_4946.
Enzyme N6-(dihydrolipoyl)lysine => Enzyme N6-(lipoyl)lysine. Enzyme N6-(dihydrolipoyl)lysine + NAD+ <=> Enzyme N6-(lipoyl)lysine + NADH + H+ (R07618, EC 1.8.1.4). Catalysed by dihydrolipoyl dehydrogenase: ML5_3701.
Propanoate <=> Propanoyl phosphate. ATP + Propanoate <=> ADP + Propanoyl phosphate (R01353, EC 2.7.2.1). Catalysed by acetate kinase: ML5_3065.
beta-Alanine <=> 3-Oxopropanoate. beta-Alanine + 2-Oxoglutarate <=> 3-Oxopropanoate + L-Glutamate (R00908, EC 2.6.1.19). Catalysed by 4-aminobutyrate aminotransferase: ML5_4086; 4-aminobutyrate aminotransferase / (S)-3-amino-2-methylpropionate transaminase / 5-aminovalerate transaminase: ML5_1230.
Acetyl-CoA => Malonyl-CoA. ATP + Acetyl-CoA + HCO3- <=> ADP + Orthophosphate + Malonyl-CoA (R00742, EC 6.4.1.2). Catalysed by acetyl-CoA carboxylase, biotin carboxylase subunit: ML5_0058, ML5_4896; acetyl-CoA carboxylase biotin carboxyl carrier protein: ML5_3040, ML5_4895; acetyl-CoA/propionyl-CoA/long-chain acyl-CoA carboxylase, biotin carboxylase, biotin carboxyl carrier protein: ML5_1073.
(S)-Methylmalonate semialdehyde => Propanoyl-CoA. (S)-Methylmalonate semialdehyde + CoA + NAD+ <=> Propanoyl-CoA + CO2 + NADH + H+ (R00935, EC 1.2.1.27). Catalysed by malonate-semialdehyde dehydrogenase (acetylating) / methylmalonate-semialdehyde dehydrogenase: ML5_3235.
Succinate <=> Succinyl-CoA. ATP + Succinate + CoA <=> ADP + Orthophosphate + Succinyl-CoA (R00405, EC 6.2.1.5). Catalysed by succinyl-CoA synthetase alpha subunit: ML5_0490; succinyl-CoA synthetase beta subunit: ML5_0491.
